Pantothenate and CoA biosynthesis in Phenylobacterium zucineum (strain HLK1)
Subsystem of Path2Models BMID000000141376, a genome-scale metabolic model of Phenylobacterium zucineum (strain HLK1). It holds 18 reactions and 18 genes.
The model assigns no subsystems; reactions are grouped by the KEGG pathway of their KEGG reaction, so a group may be only a fragment of its pathway. Arrows are two-way because the pipeline did not curate directions.

- H(+) + 2 pyruvate ⇌ CO(2) + 2-acetyllactate in the intracellular. pyruvate:pyruvate acetaldehydetransferase (decarboxylating) (EC 2.2.1.6, 4.1.3.18), encoded by PHZ_c0567 or PHZ_c0867 or PHZ_c0873 or PHZ_c2135. KEGG R00006, R00226.
- H(+) + 2-acetyllactate + NADPH ⇌ NADP(+) + 2,3-dihydroxy-3-methylbutanoate in the intracellular. 2,3-Dihydroxy-3-methylbutanoate:NADP+ oxidoreductase (isomerizing) (EC 1.1.1.86), encoded by PHZ_c0777. KEGG R03051, R04439.
- 2,3-dihydroxy-3-methylbutanoate ⇌ H2O + 3-methyl-2-oxobutanoate in the intracellular. 2,3-Dihydroxy-3-methylbutanoate hydro-lyase (EC 4.2.1.9), encoded by PHZ_c1978 or PHZ_c2074 or PHZ_c2466. KEGG R01209, R04441.
- 3-methyl-2-oxobutanoate + L-glutamate ⇌ L-valine zwitterion + 2-oxoglutarate in the intracellular. L-Valine:2-oxoglutarate aminotransferase (EC 2.6.1.42, 2.6.1.6), encoded by PHZ_c2017 or PHZ_c0894. KEGG R01214.
- (6R)-5,10-methylenetetrahydrofolate + H2O + 3-methyl-2-oxobutanoate ⇌ (6S)-5,6,7,8-tetrahydrofolate + 2-dehydropantoate in the intracellular. 5,10-Methylenetetrahydrofolate:3-methyl-2-oxobutanoate hydroxymethyltransferase (EC 2.1.2.11), encoded by PHZ_c1533. KEGG R01226.
- H(+) + L-aspartate(1-) ⇌ CO(2) + beta-alanine zwitterion in the intracellular. L-aspartate 1-carboxy-lyase (beta-alanine-forming) (EC 4.1.1.11, 4.1.1.15), encoded by PHZ_c2569. KEGG R00489.
- H(+) + diphosphate(3-) + AMP + (R)-pantothenate ⇌ beta-alanine zwitterion + ATP + (R)-pantoate in the intracellular. (R)-Pantoate:beta-alanine ligase (AMP-forming) (EC 6.3.2.1), encoded by PHZ_c1293. KEGG R02473.
- H2O + (R)-pantothenate ⇌ beta-alanine zwitterion + (R)-pantoate in the intracellular. Pantothenate amidohydrolase (EC 3.5.1.22), encoded by PHZ_c1293. KEGG R02474.
- H(+) + N-[(R)-4-phosphonatopantothenoyl]-L-cysteinate ⇌ CO(2) + D-pantetheine 4'-phosphate in the intracellular. N-[(R)-4'-Phosphopantothenoyl]-L-cysteine carboxy-lyase (EC 4.1.1.36), encoded by PHZ_c3423. KEGG R03269.
- H(+) + D-pantetheine 4'-phosphate + ADP ⇌ pantetheine + ATP in the intracellular. ATP:pantothenate 4'-phosphotransferase (EC 2.7.1.33, 2.7.1.34), encoded by PHZ_c1789. KEGG R02971.
- H(+) + ATP + D-pantetheine 4'-phosphate ⇌ diphosphate(3-) + 3'-dephospho-CoA(2-) in the intracellular. ATP:pantetheine-4'-phosphate adenylyltransferase (EC 2.7.7.3), encoded by PHZ_c1397. KEGG R03035.
- H(+) + CoA + ADP ⇌ ATP + 3'-dephospho-CoA(2-) in the intracellular. ATP:dephospho-CoA 3'-phosphotransferase (EC 2.7.1.24), encoded by PHZ_c0004. KEGG R00130.
- H2O + 3'-dephospho-CoA(2-) ⇌ 2 H(+) + AMP + D-pantetheine 4'-phosphate in the intracellular. Dephospho-CoA nucleotidohydrolase (EC 3.6.1.9), encoded by PHZ_c1397. KEGG R03036.
- H(+) + diphosphate(3-) + AMP + N-[(R)-4-phosphonatopantothenoyl]-L-cysteinate ⇌ ATP + (R)-4'-phosphopantothenate + L-cysteine zwitterion in the intracellular. (R)-4'-Phosphopantothenate:L-cysteine ligase (EC 6.3.2.5), encoded by PHZ_c3423. KEGG R04230.
- (R)-4'-phosphopantothenate + L-cysteine zwitterion + CTP(3-) ⇌ H(+) + diphosphate(3-) + CMP + N-[(R)-4-phosphonatopantothenoyl]-L-cysteinate in the intracellular. (R)-4'-Phosphopantothenate:L-cysteine ligase (EC 6.3.2.5), encoded by PHZ_c3423. KEGG R04231.
- H(+) + N-[(R)-4-phosphonatopantothenoyl]-L-cysteinate + ADP ⇌ ATP + N-[(R)-pantothenoyl]-L-cysteinate in the intracellular. ATP:pantothenate 4'-phosphotransferase (EC 2.7.1.33), encoded by PHZ_c1789. KEGG R04391.
- H(+) + (R)-4'-phosphopantothenate + ADP ⇌ ATP + (R)-pantothenate in the intracellular. ATP:pantothenate 4'-phosphotransferase (EC 2.7.1.33), encoded by PHZ_c1789. KEGG R03018.
- CoA + apo-[acyl-carrier protein] ⇌ adenosine 3',5'-bisphosphate + holo-[acyl-carrier protein] in the intracellular. CoA:apo-[acyl-carrier-protein] pantetheinephosphotransferase (EC 2.7.8.-, 2.7.8.7), encoded by PHZ_c1875. KEGG R01625.